Quorum sensing - Wolbachia endosymbiont of Dirofilaria (Dirofilaria) immitis
KEGG pathway wef02024
Organism: Wolbachia endosymbiont of Dirofilaria (Dirofilaria) immitis (Prokaryotes > Bacteria > Alphaproteobacteria > Wolbachia)
Derived from the reference map by orthology, which does not show that the pathway is active here.
Class: Cellular Processes > Cellular community - prokaryotes

Quorum sensing (QS) is a regulatory system that allows bacteria to share information about cell density and adjust gene expression accordingly. All QS bacteria produce and release chemical signal molecules called autoinducers (AIs) that increase in concentration as a function of cell density. The most commonly studied AIs belong to one of the following three categories: acylated homoserine lactones, also referred to as AI-1, used by Gram-negative bacteria; peptide signals, used by Gram-positive bacteria; and AI-2, used by both Gram-negative and Gram-positive bacteria. QS can be divided into at least 4 steps: production of AIs by the bacterial cell; release of AIs, either actively or passively, into the surrounding environment; recognition of AIs by specific receptors; and leading to changes in gene regulation once they exceed a threshold concentration. The processes controlled by QS include virulence, competence, conjugation, antibiotic production, motility, sporulation, and biofilm formation.

## Genes
ribA (GOY12_02295): GTP cyclohydrolase II RibA [K01497; EC 3.5.4.25]
yidC (GOY12_02230): membrane protein insertase YidC [K03217]
secE (GOY12_02760): preprotein translocase subunit SecE [K03073]
secG (GOY12_01900): preprotein translocase subunit SecG [K03075]
secY (GOY12_01120): preprotein translocase subunit SecY [K03076]
yajC (GOY12_03485): preprotein translocase subunit YajC [K03210]
secA (GOY12_03070): preprotein translocase subunit SecA [K03070; EC 7.4.2.8]
ftsY (GOY12_03165): signal recognition particle-docking protein FtsY [K03110]
secB (GOY12_02065): protein-export chaperone SecB [K03071]
GOY12_03370: signal recognition particle protein [K03106; EC 3.6.5.4]
